One subsystem of Model Exported from COBRA Toolbox (emilpaulitz/PCM), a genome-scale metabolic model of an organism or community that the file does not name: 4 reactions and 7 genes.

- beta-D-glucose 6-phosphate ⇌ Glucose 1-phosphate in the chloroplast. Phosphoglucomutase (EC 5.4.2.2), encoded by LOC120092992 or lcl_NC_052360.1_prot_XP_038906558.1_923 or lcl_NC_052360.1_prot_XP_038906559.1_924 or lcl_NC_052360.1_prot_XP_038907206.1_744.
- 2 H+, proton + Glucose 1-phosphate ⇌ D-Glucose 6-phosphate in the chloroplast. alpha-D-glucose 1,6-phosphomutase (EC 5.4.2.2), encoded by LOC120092992 or lcl_NC_052360.1_prot_XP_038907206.1_744.
- dTDP-4-oxo-6-deoxy-D-glucose → dTDP-4-dehydro-beta-L-rhamnose in the chloroplast. dTDP-4-dehydro-6-deoxy-alpha-D-glucose 3,5-epimerase; (EC 5.1.3.13), encoded by Potri.001G112000 or Potri.003G120000 or Potri.018G008800. Evidence and GPR from Uniprot or BRENDA
- Nicotinamide adenine dinucleotide phosphate - reduced + H+, proton + dTDP-4-dehydro-beta-L-rhamnose → Nicotinamide adenine dinucleotide phosphate + dTDP-L-rhamnose in the chloroplast. dTDP-beta-L-rhamnose:NADP+ 4-oxidoreductase; (EC 1.1.1.133), encoded by Potri.001G112000 or Potri.003G120000 or Potri.018G008800. Evidence and GPR from Uniprot or BRENDA

Genes: LOC120092992, lcl_NC_052360.1_prot_XP_038907206.1_744, lcl_NC_052360.1_prot_XP_038906558.1_923, lcl_NC_052360.1_prot_XP_038906559.1_924, Potri.001G112000, Potri.003G120000, Potri.018G008800

Subsystem: MetaCyc:dTDP-beta-L-rhamnose biosynthesis